Mycoplasmoidaceae_MAG_03_testmultiplegenomes (TheMEMOLab/SalmonMicrobialGenomeAtlas_SMGA): Exchange/demand reaction
Organism: an organism or community that the file does not name
116 reactions and 100 genes.

1. Demand for ATP, Cytosolic (DM_atp_c_)
   ATP + H2O => ADP + H+ + phosphate  (cytosol)

2. DNA replication (dreplication)
   => DNA replication  (cytosol)
   Genes: (Mycoplasmoidaceae_MAG_03__testmultiplegenomes.RAST.CDS.664 or Mycoplasmoidaceae_MAG_03__testmultiplegenomes.RAST.CDS.659 or Mycoplasmoidaceae_MAG_03__testmultiplegenomes.RAST.CDS.662 or Mycoplasmoidaceae_MAG_03__testmultiplegenomes.RAST.CDS.663) or ((Mycoplasmoidaceae_MAG_03__testmultiplegenomes.RAST.CDS.786 or Mycoplasmoidaceae_MAG_03__testmultiplegenomes.RAST.CDS.685 or Mycoplasmoidaceae_MAG_03__testmultiplegenomes.RAST.CDS.669) and (Mycoplasmoidaceae_MAG_03__testmultiplegenomes.RAST.CDS.553 or Mycoplasmoidaceae_MAG_03__testmultiplegenomes.RAST.CDS.103 or Mycoplasmoidaceae_MAG_03__testmultiplegenomes.RAST.CDS.102) and (Mycoplasmoidaceae_MAG_03__testmultiplegenomes.RAST.CDS.689 or Mycoplasmoidaceae_MAG_03__testmultiplegenomes.RAST.CDS.687 or Mycoplasmoidaceae_MAG_03__testmultiplegenomes.RAST.CDS.674 or Mycoplasmoidaceae_MAG_03__testmultiplegenomes.RAST.CDS.686 or Mycoplasmoidaceae_MAG_03__testmultiplegenomes.RAST.CDS.672) and Mycoplasmoidaceae_MAG_03__testmultiplegenomes.RAST.CDS.133 and (Mycoplasmoidaceae_MAG_03__testmultiplegenomes.RAST.CDS.157 or Mycoplasmoidaceae_MAG_03__testmultiplegenomes.RAST.CDS.156) and Mycoplasmoidaceae_MAG_03__testmultiplegenomes.RAST.CDS.671 and Mycoplasmoidaceae_MAG_03__testmultiplegenomes.RAST.CDS.60)

3. Protein biosynthesis (pbiosynthesis)
   => Protein biosynthesis  (cytosol)
   Genes: (Mycoplasmoidaceae_MAG_03__testmultiplegenomes.RAST.CDS.284 and Mycoplasmoidaceae_MAG_03__testmultiplegenomes.RAST.CDS.434 and Mycoplasmoidaceae_MAG_03__testmultiplegenomes.RAST.CDS.137 and Mycoplasmoidaceae_MAG_03__testmultiplegenomes.RAST.CDS.487 and Mycoplasmoidaceae_MAG_03__testmultiplegenomes.RAST.CDS.471 and (Mycoplasmoidaceae_MAG_03__testmultiplegenomes.RAST.CDS.431 or Mycoplasmoidaceae_MAG_03__testmultiplegenomes.RAST.CDS.433) and (Mycoplasmoidaceae_MAG_03__testmultiplegenomes.RAST.CDS.530 or Mycoplasmoidaceae_MAG_03__testmultiplegenomes.RAST.CDS.529) and Mycoplasmoidaceae_MAG_03__testmultiplegenomes.RAST.CDS.125 and Mycoplasmoidaceae_MAG_03__testmultiplegenomes.RAST.CDS.531 and Mycoplasmoidaceae_MAG_03__testmultiplegenomes.RAST.CDS.472 and Mycoplasmoidaceae_MAG_03__testmultiplegenomes.RAST.CDS.534 and Mycoplasmoidaceae_MAG_03__testmultiplegenomes.RAST.CDS.551 and (Mycoplasmoidaceae_MAG_03__testmultiplegenomes.RAST.CDS.366 or Mycoplasmoidaceae_MAG_03__testmultiplegenomes.RAST.CDS.367) and (Mycoplasmoidaceae_MAG_03__testmultiplegenomes.RAST.CDS.286 or Mycoplasmoidaceae_MAG_03__testmultiplegenomes.RAST.CDS.285) and Mycoplasmoidaceae_MAG_03__testmultiplegenomes.RAST.CDS.138 and Mycoplasmoidaceae_MAG_03__testmultiplegenomes.RAST.CDS.732 and (Mycoplasmoidaceae_MAG_03__testmultiplegenomes.RAST.CDS.237 or Mycoplasmoidaceae_MAG_03__testmultiplegenomes.RAST.CDS.238) and Mycoplasmoidaceae_MAG_03__testmultiplegenomes.RAST.CDS.181 and Mycoplasmoidaceae_MAG_03__testmultiplegenomes.RAST.CDS.394 and Mycoplasmoidaceae_MAG_03__testmultiplegenomes.RAST.CDS.538 and Mycoplasmoidaceae_MAG_03__testmultiplegenomes.RAST.CDS.135 and Mycoplasmoidaceae_MAG_03__testmultiplegenomes.RAST.CDS.548 and (Mycoplasmoidaceae_MAG_03__testmultiplegenomes.RAST.CDS.546 or Mycoplasmoidaceae_MAG_03__testmultiplegenomes.RAST.CDS.547) and Mycoplasmoidaceae_MAG_03__testmultiplegenomes.RAST.CDS.21 and Mycoplasmoidaceae_MAG_03__testmultiplegenomes.RAST.CDS.536 and Mycoplasmoidaceae_MAG_03__testmultiplegenomes.RAST.CDS.134 and Mycoplasmoidaceae_MAG_03__testmultiplegenomes.RAST.CDS.182 and Mycoplasmoidaceae_MAG_03__testmultiplegenomes.RAST.CDS.549 and Mycoplasmoidaceae_MAG_03__testmultiplegenomes.RAST.CDS.539 and (Mycoplasmoidaceae_MAG_03__testmultiplegenomes.RAST.CDS.793 or Mycoplasmoidaceae_MAG_03__testmultiplegenomes.RAST.CDS.794 or Mycoplasmoidaceae_MAG_03__testmultiplegenomes.RAST.CDS.795 or Mycoplasmoidaceae_MAG_03__testmultiplegenomes.RAST.CDS.797) and Mycoplasmoidaceae_MAG_03__testmultiplegenomes.RAST.CDS.550 and Mycoplasmoidaceae_MAG_03__testmultiplegenomes.RAST.CDS.811 and Mycoplasmoidaceae_MAG_03__testmultiplegenomes.RAST.CDS.728 and Mycoplasmoidaceae_MAG_03__testmultiplegenomes.RAST.CDS.727 and Mycoplasmoidaceae_MAG_03__testmultiplegenomes.RAST.CDS.391 and Mycoplasmoidaceae_MAG_03__testmultiplegenomes.RAST.CDS.544 and Mycoplasmoidaceae_MAG_03__testmultiplegenomes.RAST.CDS.11 and Mycoplasmoidaceae_MAG_03__testmultiplegenomes.RAST.CDS.788 and Mycoplasmoidaceae_MAG_03__testmultiplegenomes.RAST.CDS.543 and Mycoplasmoidaceae_MAG_03__testmultiplegenomes.RAST.CDS.321 and Mycoplasmoidaceae_MAG_03__testmultiplegenomes.RAST.CDS.545 and (Mycoplasmoidaceae_MAG_03__testmultiplegenomes.RAST.CDS.199 or Mycoplasmoidaceae_MAG_03__testmultiplegenomes.RAST.CDS.200 or Mycoplasmoidaceae_MAG_03__testmultiplegenomes.RAST.CDS.201) and Mycoplasmoidaceae_MAG_03__testmultiplegenomes.RAST.CDS.75 and Mycoplasmoidaceae_MAG_03__testmultiplegenomes.RAST.CDS.537 and (Mycoplasmoidaceae_MAG_03__testmultiplegenomes.RAST.CDS.810 or Mycoplasmoidaceae_MAG_03__testmultiplegenomes.RAST.CDS.18 or Mycoplasmoidaceae_MAG_03__testmultiplegenomes.RAST.CDS.808) and (Mycoplasmoidaceae_MAG_03__testmultiplegenomes.RAST.CDS.420 or Mycoplasmoidaceae_MAG_03__testmultiplegenomes.RAST.CDS.421 or Mycoplasmoidaceae_MAG_03__testmultiplegenomes.RAST.CDS.419) and Mycoplasmoidaceae_MAG_03__testmultiplegenomes.RAST.CDS.726) or (Mycoplasmoidaceae_MAG_03__testmultiplegenomes.RAST.CDS.612 or Mycoplasmoidaceae_MAG_03__testmultiplegenomes.RAST.CDS.613) or Mycoplasmoidaceae_MAG_03__testmultiplegenomes.RAST.CDS.239

4. RNA transcription (rtranscription)
   => RNA transcription  (cytosol)
   Genes: (Mycoplasmoidaceae_MAG_03__testmultiplegenomes.RAST.CDS.172 or Mycoplasmoidaceae_MAG_03__testmultiplegenomes.RAST.CDS.174 or Mycoplasmoidaceae_MAG_03__testmultiplegenomes.RAST.CDS.171 or Mycoplasmoidaceae_MAG_03__testmultiplegenomes.RAST.CDS.178 or Mycoplasmoidaceae_MAG_03__testmultiplegenomes.RAST.CDS.170 or Mycoplasmoidaceae_MAG_03__testmultiplegenomes.RAST.CDS.173 or Mycoplasmoidaceae_MAG_03__testmultiplegenomes.RAST.CDS.179 or Mycoplasmoidaceae_MAG_03__testmultiplegenomes.RAST.CDS.177 or Mycoplasmoidaceae_MAG_03__testmultiplegenomes.RAST.CDS.169 or Mycoplasmoidaceae_MAG_03__testmultiplegenomes.RAST.CDS.175) and (Mycoplasmoidaceae_MAG_03__testmultiplegenomes.RAST.CDS.422 or Mycoplasmoidaceae_MAG_03__testmultiplegenomes.RAST.CDS.423) and (Mycoplasmoidaceae_MAG_03__testmultiplegenomes.RAST.CDS.178 or Mycoplasmoidaceae_MAG_03__testmultiplegenomes.RAST.CDS.170 or Mycoplasmoidaceae_MAG_03__testmultiplegenomes.RAST.CDS.172 or Mycoplasmoidaceae_MAG_03__testmultiplegenomes.RAST.CDS.171 or Mycoplasmoidaceae_MAG_03__testmultiplegenomes.RAST.CDS.174 or Mycoplasmoidaceae_MAG_03__testmultiplegenomes.RAST.CDS.175 or Mycoplasmoidaceae_MAG_03__testmultiplegenomes.RAST.CDS.169 or Mycoplasmoidaceae_MAG_03__testmultiplegenomes.RAST.CDS.177 or Mycoplasmoidaceae_MAG_03__testmultiplegenomes.RAST.CDS.173 or Mycoplasmoidaceae_MAG_03__testmultiplegenomes.RAST.CDS.179) and Mycoplasmoidaceae_MAG_03__testmultiplegenomes.RAST.CDS.475 and (Mycoplasmoidaceae_MAG_03__testmultiplegenomes.RAST.CDS.730 or Mycoplasmoidaceae_MAG_03__testmultiplegenomes.RAST.CDS.731)

Boundary reactions, extracellular space, both ways: 1,2-Diacyl-sn-glycerol (dioctadecanoyl, n-C18:0); meso-2,6-Diaminoheptanedioate; 4-hydroxybenzoate; 5-Amino-4-oxopentanoate; Acetate; N-acetyl-D-glucosamine; L-alanine; D-Alanyl-D-alanine; L-alanyl-L-aspartate; L-alanyl-L-glutamine; L-alanyl-L-glutamate; L-alanylglycine; L-alanyl-L-histidine; L-alanyl-L-leucine; L-alanyl-L-threonine; S-Adenosyl-L-methionine; AMP; D-Arabinose; Arbutin; L-arginine; L-asparagine; L-aspartate; Biotin; calcium(2+); Cob(I)alamin; Cadmium; cellobiose; L-cysteinylglycine; Methane; chorismate; Chloride; Carbon dioxide; Coenzyme A; Co2+; Cu2+; L-cysteine; laurate; dTTP; Enterochelin; Fe3+; Fe-enterobactin; Folate; D-Fructose; galactitol; D-Glucosamine; D-glucose; L-glutamine; L-glutamate; Glycine; Glycyl-L-asparagine; Glycyl-L-aspartate; glycine betaine; Gly-Cys; Glycyl-L-glutamine; Glycyl-L-glutamate; Glycylleucine; Glycyl-L-methionine; Glycylphenylalanine; Glycylproline; Glycyl-L-tyrosine; GTP; proton; Hydrogen; Water; Hg2+; L-histidine; L-isoleucine; potassium; L-leucine; L-lysine; Maltose; D-Mannose; methanol; L-methionine; L-methionyl-L-alanine; magnesium; Mn2+; D-Mannitol; Menaquinone 8; Nicotinate; Nicotinamide adenine dinucleotide phosphate; Ammonium; O2; Lead; L-phenylalanine; Protoheme; hydrogenphosphate; (R)-Pantothenate; Diphosphate; L-proline; Putrescine; Pyridoxal; Ubiquinone-8; Riboflavin; Salicin; D-glucitol; L-serine; Siroheme; sulfate; Spermidine; Sucrose; Thiamin; L-threonine; Thymidine; Trehalose; L-tryptophan; tetradecanoate (n-C14:0); L-tyrosine; UMP; L-valine; Zinc.

Boundary reactions, cytosol, both ways: Produced biomass.